One subsystem of SRR9205608.asm1 (Gibbons-Lab/2021_microbiome_course_data), a genome-scale metabolic model of an organism or community that the file does not name: 12 reactions and 11 genes.
The model file names no subsystems; reactions are grouped by the subsystem or pathway that their identifiers have in BiGG, VMH, KEGG or MetaCyc, so a group may be only a fragment of its pathway.

- Agmatine + H2O → N-Carbamoylputrescine + Ammonium in the cytosol. Agmatine deaminase (EC 3.5.3.12), encoded by k141_96_79.
- N-Carbamoylputrescine + 2 H2O + H+ → Bicarbonate + Ammonium + Putrescine in the cytosol. N-carbamoylputrescine amidohydrolase, encoded by k141_96_78.
- Allantoin + H2O → Allantoate + H+ in the cytosol. Allantoinase (EC 3.5.2.5), encoded by k141_121_91 or k141_123_6.
- CO2 + 5,10-Methylenetetrahydrofolate + NADH + Ammonium → Glycine + NAD+ + 5,6,7,8-Tetrahydrofolate in the cytosol. Glycine cleavage system, cytosol (EC 1.4.4.2, 1.8.1.4, 2.1.2.10), encoded by k141_43_17.
- H+ + NADH + 2 Nitric oxide → H2O + Nitrous oxide + NAD+ in the cytosol. NADH:flavorubredoxin oxidoreductase (EC 1.7.1.14), encoded by k141_101_94.
- H+ + Nitrous oxide + NADH → H2O + Nitrogen + NAD+ in the cytosol. Nitrous oxide reductase (nadh) (EC 1.7.99.6), encoded by k141_90_45.
- 5 H+ + 3 NADPH + Nitrite → 2 H2O + 3 NADP+ + Ammonium in the cytosol. Nitrite Reductase (NADPH) (EC 1.7.1.4), encoded by k141_76_67.
- 2 H+ [periplasm] + Nitrite [periplasm] + 3 Ubiquinol-8 [cytosol] → 2 H2O [periplasm] + Ammonium [periplasm] + 3 Ubiquinone-8 [cytosol]. Nitrite Reductase (Ubiquinole-8, periplasm), encoded by k141_139_80.
- 2 H+ [periplasm] + 3 Menaquinol 8 [cytosol] + Nitrite [periplasm] → 2 H2O [periplasm] + 3 Menaquinone 8 [cytosol] + Ammonium [periplasm]. Nitrite Reductase (Menaquinole-8, periplasm), encoded by k141_139_80.
- H2O + 2 H+ + (-)-Ureidoglycolate → CO2 + Glyoxylate + 2 Ammonium in the cytosol. Ureidoglycolate hydrolase (EC 3.5.1.116, 3.5.3.19), no gene assigned.
- L-Glutamate + H2O + NAD+ ⇌ 2-Oxoglutarate + 2 H+ + NADH + Ammonia in the cytosol. Glutamate dehydrogenase (NAD) (EC 1.4.1.2, 1.4.1.3, 1.4.1.4), encoded by k141_22_190.
- 2-Oxoglutarate + 2 Reduced ferredoxin + L-Glutamine + 2 H+ → 2 Oxidized ferredoxin + 2 L-Glutamate in the cytosol. L-glutamate ferredoxin oxidoreductase (EC 1.4.7.1), encoded by k141_104_124.

Subsystem: Nitrogen metabolism